One subsystem of bin22.mdl (vicru93/Community-scale-metabolic-modelling-in-AD), a genome-scale metabolic model of an organism or community that the file does not name: 6 reactions and 14 genes.
The model file names no subsystems; reactions are grouped by the subsystem or pathway that their identifiers have in BiGG, VMH, KEGG or MetaCyc, so a group may be only a fragment of its pathway.

1. 3-oxo-glutaryl-[acp] methyl ester synthase
   Malonyl-acyl-carrierprotein- + Malonyl-acp-methyl-ester <=> CO2 + ACP + 3-Ketoglutaryl-ACP-methyl-ester  (cytosol)
   Genes: bin22.fa_assembly.RAST.CDS.1371_mRNA and bin22.fa_assembly.RAST.CDS.1370 and bin22.fa_assembly.RAST.CDS.1371 and bin22.fa_assembly.RAST.CDS.1370_mRNA

2. 3-oxo-glutaryl-[acp] methyl ester reductase, EC 1.1.1.100
   NADPH + H+ + 3-Ketoglutaryl-ACP-methyl-ester <=> NADP + 3-Hydroxyglutaryl-ACP-methyl-ester  (cytosol)
   Genes: bin22.fa_assembly.RAST.CDS.1543 and bin22.fa_assembly.RAST.CDS.803

3. RXN-11477, EC 4.2.1.59
   3-Hydroxyglutaryl-ACP-methyl-ester => H2O + Enoylglutaryl-ACP-methyl-esters  (cytosol)
   Genes: bin22.fa_assembly.RAST.CDS.1282_mRNA and bin22.fa_assembly.RAST.CDS.1282

4. 3-oxo-pimeloyl-[acp] methyl ester reductase, EC 1.1.1.100
   NADPH + H+ + 3-Ketopimeloyl-ACP-methyl-esters <=> NADP + 3-hydroxypimeloyl-ACP-methyl-esters  (cytosol)
   Genes: (bin22.fa_assembly.RAST.CDS.193_mRNA and bin22.fa_assembly.RAST.CDS.1974_mRNA and bin22.fa_assembly.RAST.CDS.193 and bin22.fa_assembly.RAST.CDS.1974) or (bin22.fa_assembly.RAST.CDS.1543 and bin22.fa_assembly.RAST.CDS.803)

5. RXN-11481, EC 4.2.1.59
   3-hydroxypimeloyl-ACP-methyl-esters => H2O + Enoylpimeloyl-ACP-methyl-esters  (cytosol)
   Genes: bin22.fa_assembly.RAST.CDS.1282_mRNA and bin22.fa_assembly.RAST.CDS.1282

6. RXN-11482, EC 1.3.1.10
   NADPH + H+ + Enoylpimeloyl-ACP-methyl-esters <=> NADP + O-[S-(6-methoxycarbonylhexanoyl)pantetheine-4'-phosphoryl]-L-serine(1-) residue  (cytosol)
   Genes: bin22.fa_assembly.RAST.CDS.121 and bin22.fa_assembly.RAST.CDS.1545

Genes: bin22.fa_assembly.RAST.CDS.1543, bin22.fa_assembly.RAST.CDS.803, bin22.fa_assembly.RAST.CDS.1371_mRNA, bin22.fa_assembly.RAST.CDS.1370, bin22.fa_assembly.RAST.CDS.1371, bin22.fa_assembly.RAST.CDS.1370_mRNA, bin22.fa_assembly.RAST.CDS.193_mRNA, bin22.fa_assembly.RAST.CDS.1974_mRNA, bin22.fa_assembly.RAST.CDS.193, bin22.fa_assembly.RAST.CDS.1974, bin22.fa_assembly.RAST.CDS.1282_mRNA, bin22.fa_assembly.RAST.CDS.1282, bin22.fa_assembly.RAST.CDS.121, bin22.fa_assembly.RAST.CDS.1545

Subsystem: biotin biosynthesis I